AGORA2 Escherichia coli KTE119: Phenylalanine metabolism
Organism: Escherichia coli KTE119
34 reactions and 45 genes.

- 3-hydroxycinnamic acid + H+ + NADH + O2 → 2,3-dihydroxicinnamic acid + H2O + NAD+ in the cytosol. 3-hydroxycinnamate hydroxylase (EC 1.14.13.-), encoded by A1Y7_RS20070.
- 2,3-dihydroxicinnamic acid + O2 → H+ + 2-hydroxy-6-ketononatrienedioate in the cytosol. 2,3-dihydroxycinnamate 1,2-dioxygenase (EC 1.13.11.16), encoded by A1Y7_RS20065 or A1Y7_RS20365.
- H2O + 2-hydroxy-6-ketononatrienedioate → Fumarate + H+ + 2-Oxopent-4-enoate in the cytosol. 2-hydroxy-6-ketononotrienedioate hydrolase (EC 3.7.1.14), encoded by A1Y7_RS20060 or A1Y7_RS20360.
- H2O + 2-Oxopent-4-enoate → 4-Hydroxy-2-oxopentanoate in the cytosol. 2-oxopent-4-enoate hydratase (EC 4.2.1.80), encoded by WP_000160708.1 or WP_000184938.1 or A1Y7_RS20355 or A1Y7_RS20055.
- 4-Hydroxy-2-oxopentanoate → Acetaldehyde + Pyruvate in the cytosol. 4-hydroxy-2-oxopentanoate aldolase (EC 4.1.3.39), encoded by (WP_001013515.1 or WP_001013499.1 or A1Y7_RS20345 or A1Y7_RS20045) or (WP_001013515.1 or WP_001013499.1 or A1Y7_RS20345 or A1Y7_RS20045).
- 3-(3-hydroxy-phenyl)propionate + H+ + NADH + O2 → 3-(2,3-Dihydroxyphenyl)propanoate + H2O + NAD+ in the cytosol. 3-(3-hydroxy-phenyl)propionate hydroxylase (EC 1.14.13.-), encoded by A1Y7_RS20070.
- 3-(2,3-Dihydroxyphenyl)propanoate + O2 → H+ + 2-Hydroxy-6-oxonona-2,4-diene-1,9-dioate in the cytosol. 2,3-dihydroxypheylpropionate 1,2-dioxygenase (EC 1.13.11.16), encoded by A1Y7_RS20365 or A1Y7_RS20065.
- H2O + 2-Hydroxy-6-oxonona-2,4-diene-1,9-dioate → H+ + 2-Oxopent-4-enoate + Succinate in the cytosol. 2-hydroxy-6-ketonona-2,4-dienedioic acid hydrolase (EC 3.7.1.-), encoded by A1Y7_RS20360 or A1Y7_RS20060.
- trans-Cinnamate + H+ + NADH + O2 → cis-3-(3-carboxyethenyl)-3,5-cyclohexadiene-1,2-diol + NAD+ in the cytosol. Cinnamate dioxygenase (EC 1.14.12.19, 1.14.12.-), encoded by A1Y7_RS08685 or A1Y7_RS08680.
- cis-3-(3-carboxyethenyl)-3,5-cyclohexadiene-1,2-diol + NAD+ → 2,3-dihydroxicinnamic acid + H+ + NADH in the cytosol. 2,3-dihydroxycinnamate dehydrogenase (EC 1.3.1.87), encoded by A1Y7_RS08670.
- D-Erythrose 4-phosphate + H2O + Phosphoenolpyruvate → 2-Dehydro-3-deoxy-D-arabino-heptonate 7-phosphate + phosphate in the cytosol. 3-deoxy-D-arabino-heptulosonate 7-phosphate synthetase (EC 4.1.2.15), encoded by unknown gene and (A1Y7_RS08380 or A1Y7_RS18290 or A1Y7_RS12920) and unknown gene.
- 2-Dehydro-3-deoxy-D-arabino-heptonate 7-phosphate → 3-Dehydroquinate + phosphate in the cytosol. 3-dehydroquinate synthase (EC 4.2.3.4), encoded by A1Y7_RS04565 or WP_000439850.1.
- 3-Dehydroquinate → 3-Dehydroshikimate + H2O in the cytosol. 3-dehydroquinate dehydratase, irreversible (EC 4.2.1.10), encoded by A1Y7_RS12975.
- 3-Dehydroshikimate + H+ + NADPH ⇌ NADP+ + Shikimate in the cytosol. shikimate dehydrogenase (EC 1.1.1.25), encoded by A1Y7_RS05105 or A1Y7_RS12980 or WP_000451218.1 or WP_000383474.1.
- NAD+ + Shikimate ⇌ 3-Dehydroshikimate + H+ + NADH in the cytosol. shikimate:NAD+ 3-oxidoreductase, encoded by WP_000383474.1.
- ATP + Shikimate → ADP + H+ + Shikimate 5-phosphate in the cytosol. shikimate kinase (EC 2.7.1.71), encoded by 1182710.3.4096_1.peg.
- Phosphoenolpyruvate + Shikimate 5-phosphate ⇌ 5-O-(1-Carboxyvinyl)-3-phosphoshikimate + phosphate in the cytosol. 3-phosphoshikimate 1-carboxyvinyltransferase (EC 2.5.1.19), encoded by 1182710.3.1405_6.peg.
- 5-O-(1-Carboxyvinyl)-3-phosphoshikimate → chorismate + phosphate in the cytosol. chorismate synthase (EC 4.2.3.5), encoded by 1182710.3.2982_9.peg.
- chorismate → Prephenate in the cytosol. chorismate mutase (EC 5.4.99.5), encoded by 1182710.3.3276_10_13.peg or 1182710.3.3277_10_23.peg or 1182710.3.946_10.peg.
- L-Arogenate + 2-Oxoglutarate ⇌ L-glutamate + Prephenate in the cytosol. L-arogenate aminotransferase, encoded by WP_001301395.1 or A1Y7_RS06115.
- 2-Oxoglutarate + L-phenylalanine ⇌ L-glutamate + keto-phenylpyruvate in the cytosol. Phenylalanine Transaminase (EC 2.6.1.1, 2.6.1.42, 2.6.1.5, 2.6.1.57, 2.6.1.58, 2.6.1.9), encoded by 1182710.3.1425_21.peg or 1182710.3.24_16.peg or 1182710.3.2669_20.peg or 1182710.3.299_21.peg.
- O2 + keto-phenylpyruvate → 2-Hydroxyphenylacetate + CO2 in the cytosol. Phenylpyruvate:Oxygen Oxidoreductase (Hydroxylating, Decarboxylating) (EC 1.13.11.27), encoded by A1Y7_RS23090 or A1Y7_RS23090.
- L-Arogenate + Oxaloacetate ⇌ L-aspartate + Prephenate in the cytosol. L-arogenate:2-oxoglutarate aminotransferase (EC 2.6.1.57), encoded by 1182710.3.1425_21.peg or 1182710.3.24_16.peg or 1182710.3.2669_20.peg or 1182710.3.299_21.peg.
- H+ + Prephenate → CO2 + H2O + keto-phenylpyruvate in the cytosol. prephenate dehydratase (EC 4.2.1.51), encoded by 1182710.3.3276_10_13.peg.
- NADP+ + Quinate ⇌ 3-Dehydroquinate + H+ + NADPH in the cytosol. L-quinate:NADP+ 3-oxidoreductase, encoded by WP_000383474.1.
- NAD+ + Quinate ⇌ 3-Dehydroquinate + H+ + NADH in the cytosol. Quinate:NAD+ 5-oxidoreductase, encoded by WP_000383474.1.
- H+ + Melilotate + NADH + O2 → 3-(2,3-Dihydroxyphenyl)propanoate + H2O + NAD+ in the cytosol. Melilotate 3-monooxygenase (EC 1.14.13.4), encoded by A1Y7_RS20070.
- H+ + L-phenylalanine → CO2 + 2-phenylethanamine in the cytosol. L-Phenylalanine Carboxy-Lyase (EC 4.1.1.28, 4.1.1.53), encoded by WP_001005579.1 or A1Y7_RS01810.
- H+ + NADH + O2 + Phenylpropanoate → cis-3-(3-carboxyethyl)-3,5-cyclohexadiene-1,2-diol + NAD+ in the cytosol. Phenylpropanoate Dioxygenase (EC 1.14.12.19), encoded by A1Y7_RS08685 or A1Y7_RS08680 or (A1Y7_RS08665 and A1Y7_RS08675).
- cis-3-(3-carboxyethyl)-3,5-cyclohexadiene-1,2-diol + NAD+ → 3-(2,3-Dihydroxyphenyl)propanoate + H+ + NADH in the cytosol. 2,3-dihydroxyphenylpropionate dehydrogenase (EC 1.3.1.87), encoded by A1Y7_RS08670.
- H2O + NAD+ + phenylacetaldehyde → 2 H+ + NADH + phenylacetate in the cytosol. Phenylacetaldehyde:NAD+ Oxidoreductase Phenylalanine Metabolism Styrene Degradation (EC 1.2.1.5), encoded by A1Y7_RS14920.
- ATP + CoA + phenylacetate → AMP + phenylacetyl-CoA(4-) + Diphosphate in the cytosol. Phenylacetate Coenzyme A Ligase (EC 6.2.1.30), encoded by A1Y7_RS14855.
- H2O + O2 + phenylacetyl-CoA(4-) → cis-dihydrodiol derivative of phenylacetyl-CoA in the cytosol. predicted multicomponent oxygenase/reductase subunit for phenylacetic acid degradation (EC 1.14.13.149), no gene assigned.
- CoA + cis-dihydrodiol derivative of phenylacetyl-CoA + H2O → Acetyl-CoA + 3-hydroxyadipyl-CoA in the cytosol. Beta-ketoadipyl-CoA thiolase (EC 2.3.1.16), no gene assigned.

Genes: A1Y7_RS20070, 1182710.3.3276_10_13.peg, 1182710.3.3277_10_23.peg, 1182710.3.946_10.peg, 1182710.3.2982_9.peg, A1Y7_RS08685, A1Y7_RS08680, A1Y7_RS08380, A1Y7_RS18290, A1Y7_RS12920, A1Y7_RS08670, A1Y7_RS20065, A1Y7_RS20365, A1Y7_RS04565, WP_000439850.1, A1Y7_RS12975, A1Y7_RS20360, A1Y7_RS20060, WP_001013515.1, WP_001013499.1, A1Y7_RS20345, A1Y7_RS20045, WP_001301395.1, A1Y7_RS06115, 1182710.3.1425_21.peg, 1182710.3.24_16.peg, 1182710.3.2669_20.peg, 1182710.3.299_21.peg, WP_000160708.1, WP_000184938.1, A1Y7_RS20355, A1Y7_RS20055, A1Y7_RS14855, WP_001005579.1, A1Y7_RS01810, A1Y7_RS23090, A1Y7_RS08665, A1Y7_RS08675, 1182710.3.1405_6.peg, WP_000383474.1, A1Y7_RS05105, A1Y7_RS12980, WP_000451218.1, 1182710.3.4096_1.peg, A1Y7_RS14920